One subsystem of HOT1A3_annotate_genome_nogap_model_SEED_model (wosnat/HOT1A3-model), a genome-scale metabolic model of an organism or community that the file does not name: 45 reactions and 33 genes.
The model file names no subsystems; reactions are grouped by the subsystem or pathway that their identifiers have in BiGG, VMH, KEGG or MetaCyc, so a group may be only a fragment of its pathway.

1. ATP:CMP phosphotransferase, EC 2.7.4.14, 2.7.4.25
   ATP + CMP + H+ <=> ADP + CDP  (cytosol_0)
   Genes: ACZ81_RS10675

2. 2'-Deoxycytidine diphosphate:oxidized-thioredoxin 2'-oxidoreductase, EC 1.17.4.1
   CDP + trdrd => H2O + dCDP + trdox  (cytosol_0)
   Genes: ACZ81_RS10705 or ACZ81_RS10700

3. ATP dCDP phosphotransferase, EC 2.7.4.6
   ATP + dCDP <=> ADP + dCTP  (cytosol_0)
   Genes: ACZ81_RS13495

4. dCTP aminohydrolase, EC 3.5.4.13
   H2O + H+ + dCTP => NH3 + dUTP  (cytosol_0)
   Genes: ACZ81_RS12115

5. ATP dUDP phosphotransferase, EC 2.7.4.6
   ATP + dUDP <=> ADP + dUTP  (cytosol_0)
   Genes: ACZ81_RS13495

6. dUTP nucleotidohydrolase, EC 3.6.1.19, 3.6.1.23
   H2O + dUTP => PPi + 2 H+ + dUMP  (cytosol_0)
   Genes: ACZ81_RS03305

7. ATP dUMP phosphotransferase, EC 2.7.4.4, 2.7.4.9
   ATP + H+ + dUMP <=> ADP + dUDP  (cytosol_0)
   Genes: ACZ81_RS00535

8. 2 Deoxyuridine 5 monophosphate phosphohydrolase, EC 3.1.3.5
   H2O + dUMP => Phosphate + Deoxyuridine  (cytosol_0)
   Genes: ACZ81_RS04010 or ACZ81_RS03135 or ACZ81_RS02275

9. ATP:deoxyuridine 5'-phosphotransferase, EC 2.7.1.21
   ATP + Deoxyuridine => ADP + H+ + dUMP  (cytosol_0)
   Genes: ACZ81_RS13960 or ACZ81_RS06090

10. 5,10-Methylenetetrahydrofolate:dUMP C-methyltransferase, EC 2.1.1.45
   5-10-Methylenetetrahydrofolate + dUMP => dTMP + Dihydrofolate  (cytosol_0)
   Genes: ACZ81_RS02825

11. Thymidylate 5'-phosphohydrolase, EC 3.1.3.35, 3.1.3.5
   H2O + dTMP => Phosphate + Thymidine  (cytosol_0)
   Genes: ACZ81_RS04010 or ACZ81_RS03135 or ACZ81_RS02275

12. ATP:thymidine 5'-phosphotransferase, EC 2.7.1.21
   ATP + Thymidine => ADP + H+ + dTMP  (cytosol_0)
   Genes: ACZ81_RS13960 or ACZ81_RS06090

13. ATP:dTMP phosphotransferase, EC 2.7.4.12, 2.7.4.13, 2.7.4.9
   ATP + H+ + dTMP <=> ADP + dTDP  (cytosol_0)
   Genes: ACZ81_RS08590

14. ATP dTDP phosphotransferase, EC 2.7.4.6
   ATP + dTDP <=> ADP + TTP  (cytosol_0)
   Genes: ACZ81_RS13495

15. dCTP aminohydrolase (dUMP-forming), EC 3.5.4.30
   2 H2O + dCTP => PPi + NH3 + H+ + dUMP  (cytosol_0)
   Genes: ACZ81_RS09645

16. ATP dCMP phosphotransferase, EC 2.7.4.14, 2.7.4.25
   ATP + H+ + dCMP <=> ADP + dCDP  (cytosol_0)
   Genes: ACZ81_RS10675

17. NADPH oxidized thioredoxin oxidoreductase, EC 1.6.4.5, 1.8.1.9
   NADPH + H+ + trdox <=> NADP + trdrd  (cytosol_0)
   Genes: ACZ81_RS09235 or ACZ81_RS10900

18. 2 Deoxyuridine 5 diphosphate oxidized thioredoxin 2 oxidoreductase, EC 1.17.4.1
   UDP + trdrd => H2O + dUDP + trdox  (cytosol_0)
   Genes: ACZ81_RS10700 or ACZ81_RS10705

19. ATP CDP phosphotransferase, EC 2.7.4.6
   ATP + CDP <=> ADP + CTP  (cytosol_0)
   Genes: ACZ81_RS13495

20. CTP aminohydrolase, EC 3.5.4.13
   H2O + CTP + H+ => NH3 + UTP  (cytosol_0)
   Genes: ACZ81_RS12115

21. UTP L glutamine amido ligase ADP forming, EC 6.3.4.2
   H2O + ATP + L-Glutamine + UTP => ADP + Phosphate + L-Glutamate + CTP + 2 H+  (cytosol_0)
   Genes: ACZ81_RS02045 or ACZ81_RS04580

22. CTP diphosphohydrolase diphosphate forming, EC 3.6.1.-, 3.6.1.65, 3.6.1.8
   H2O + CTP => PPi + CMP + 2 H+  (cytosol_0)
   Genes: ACZ81_RS03565

23. UTP:ammonia ligase(ADP-forming), EC 6.3.4.2
   ATP + NH3 + UTP => ADP + Phosphate + CTP + 2 H+  (cytosol_0)
   Genes: ACZ81_RS02045 or ACZ81_RS04580

24. UTP:cytidine 5'-phosphotransferase, EC 2.7.1.48
   UTP + Cytidine => UDP + CMP + H+  (cytosol_0)
   Genes: ACZ81_RS16760

25. ATP UDP phosphotransferase, EC 2.7.4.6
   ATP + UDP <=> ADP + UTP  (cytosol_0)
   Genes: ACZ81_RS13495

26. ATP 2 deoxy 5 hydroxymethylcytidine 5 diphosphate phosphotransferase, EC 2.7.4.6
   ATP + 2'-Deoxy-5-hydroxymethylcytidine-5'-diphosphate => ADP + 2'-Deoxy-5-hydroxymethylcytidine-5'-triphosphate  (cytosol_0)
   Genes: ACZ81_RS13495

27. 2'-Deoxycytidine 5'-monophosphate phosphohydrolase, EC 3.1.3.-, 3.1.3.5
   H2O + dCMP => Phosphate + Deoxycytidine  (cytosol_0)
   Genes: ACZ81_RS02275 or ACZ81_RS03135 or ACZ81_RS04010

28. Deoxycytidine aminohydrolase, EC 3.5.4.14, 3.5.4.5
   H2O + H+ + Deoxycytidine => NH3 + Deoxyuridine  (cytosol_0)
   Genes: ACZ81_RS09645 or ACZ81_RS13385

29. Orotidine 5 phosphate diphosphate phospho alpha D ribosyl transferase, EC 2.4.2.10
   PRPP + Orotate => PPi + H+ + Orotidylic acid  (cytosol_0)
   Genes: ACZ81_RS12265 or ACZ81_RS19750

30. orotidine 5 phosphate carboxy lyase UMP forming, EC 4.1.1.23
   H+ + Orotidylic acid => CO2 + UMP  (cytosol_0)
   Genes: ACZ81_RS10640

31. Uridine 5'-monophosphate phosphohydrolase, EC 3.1.3.5
   H2O + UMP => Phosphate + Uridine  (cytosol_0)
   Genes: ACZ81_RS02275 or ACZ81_RS03135 or ACZ81_RS04010

32. GTP:uridine 5'-phosphotransferase, EC 2.7.1.48
   GTP + Uridine => GDP + H+ + UMP  (cytosol_0)
   Genes: ACZ81_RS16760

33. ATP UMP phosphotransferase, EC 2.7.4.14, 2.7.4.22, 2.7.4.4
   ATP + H+ + UMP <=> ADP + UDP  (cytosol_0)
   Genes: ACZ81_RS00535 or ACZ81_RS12780

34. ITP:uridine 5'-phosphotransferase, EC 2.7.1.48
   ITP + Uridine <=> H+ + IDP + UMP  (cytosol_0)
   Genes: ACZ81_RS16760

35. ITP:cytidine 5'-phosphotransferase, EC 2.7.1.48
   ITP + Cytidine <=> CMP + H+ + IDP  (cytosol_0)
   Genes: ACZ81_RS10675

36. ATP:uridine 5'-phosphotransferase, EC 2.7.1.48
   ATP + Uridine => ADP + H+ + UMP  (cytosol_0)
   Genes: ACZ81_RS16760

37. (S)-Dihydroorotate amidohydrolase, EC 3.5.2.3
   H2O + S-Dihydroorotate <=> H+ + N-Carbamoyl-L-aspartate  (cytosol_0)
   Genes: ACZ81_RS04160 or ACZ81_RS18105

38. Cytidine-5'-monophosphate phosphohydrolase, EC 3.1.3.5, 3.1.3.91
   H2O + CMP => Phosphate + Cytidine  (cytosol_0)
   Genes: ACZ81_RS02275 or ACZ81_RS03135 or ACZ81_RS04010

39. GTP:cytidine 5'-phosphotransferase, EC 2.7.1.-, 2.7.1.48
   GTP + Cytidine => GDP + CMP + H+  (cytosol_0)
   Genes: ACZ81_RS16760

40. ATP:cytidine 5'-phosphotransferase, EC 2.7.1.-, 2.7.1.213, 2.7.1.48
   ATP + Cytidine => ADP + CMP + H+  (cytosol_0)
   Genes: ACZ81_RS16760

41. Cytidine aminohydrolase, EC 3.5.4.5
   H2O + H+ + Cytidine => NH3 + Uridine  (cytosol_0)
   Genes: ACZ81_RS13385 or ACZ81_RS09645

42. UMP diphosphate phospho alpha D ribosyltransferase, EC 2.4.2.9
   Uracil + PRPP => PPi + H+ + UMP  (cytosol_0)
   Genes: ACZ81_RS13980

43. P1 P4 bis5 uridyl tetraphosphate uridylohydrolase, EC 3.6.1.17
   H2O + UppppU => UTP + H+ + UMP  (cytosol_0)
   Genes: ACZ81_RS03310

44. hydrogen carbonate L glutamine amido ligase ADP forming carbamate phosphorylating, EC 6.3.5.5
   H2O + 2 ATP + L-Glutamine + H2CO3 => 2 ADP + Phosphate + L-Glutamate + 2 H+ + Carbamoylphosphate  (cytosol_0)
   Genes: ACZ81_RS07085 or ACZ81_RS07090

45. Carbamoyl-phosphate:L-aspartate carbamoyltransferase, EC 2.1.3.2
   L-Aspartate + Carbamoylphosphate => Phosphate + H+ + N-Carbamoyl-L-aspartate  (cytosol_0)
   Genes: ACZ81_RS01845

Genes: ACZ81_RS10675, ACZ81_RS13495, ACZ81_RS02275, ACZ81_RS03135, ACZ81_RS04010, ACZ81_RS10640, ACZ81_RS12265, ACZ81_RS19750, ACZ81_RS04160, ACZ81_RS18105, ACZ81_RS16760, ACZ81_RS13960, ACZ81_RS06090, ACZ81_RS13980, ACZ81_RS02045, ACZ81_RS04580, ACZ81_RS01845, ACZ81_RS03310, ACZ81_RS12115, ACZ81_RS07085, ACZ81_RS07090, ACZ81_RS09645, ACZ81_RS00535, ACZ81_RS13385, ACZ81_RS10705, ACZ81_RS10700, ACZ81_RS12780, ACZ81_RS03305, ACZ81_RS08590, ACZ81_RS09235, ACZ81_RS10900, ACZ81_RS02825, ACZ81_RS03565

Subsystem: Pyrimidine metabolism